One subsystem of AGORA2 Escherichia coli EC4013, a genome-scale metabolic model of Escherichia coli EC4013, version 2.01: 132 reactions and 13 genes.

1. 10-methyl-trans-undec-2-enoyl-ACPNAD+ oxidoreductase (A-specific), EC 1.3.1.9
   10-methyl-trans-undec-2-enoyl-ACP + H+ + NADH → 10-methyl-undecanoyl-ACP + NAD+  (cytosol)
   Genes: ECEC4013_RS15185
   MetaNetX MNXR27722

2. 10-methyl-undecanoyl-ACPmalonyl-[acyl-carrier-protein] C-acyltransferase (decarboxylating), EC 2.3.1.41
   10-methyl-undecanoyl-ACP + H+ + Malonyl-[acyl-carrier protein] → 12-methyl-3-oxo-tridecanoyl-ACP + acyl carrier protein + CO2  (cytosol)
   Genes: (ECEC4013_RS17810 or ECEC4013_RS17055) and ECEC4013_RS17075
   MetaNetX MNXR47572

3. 12-methyl-3-oxo-tridecanoyl-ACPNADP+ oxidoreductase, EC 1.1.1.100
   12-methyl-3-oxo-tridecanoyl-ACP + H+ + NADPH ⇌ 12-methyl-3-hydroxy-tridecanoyl-ACP + NADP+  (cytosol)
   Genes: ECEC4013_RS17830 or ECEC4013_RS17065
   MetaNetX MNXR27700

4. Fatty-acyl-ACP synthase (n-C14:0ACP), reversed
   acyl carrier protein + CO2 + H2O + Myristoyl-ACP (n-C14:0ACP) + 2 NADP+ → Dodecanoyl-ACP (n-C12:0ACP) + 3 H+ + Malonyl-[acyl-carrier protein] + 2 NADPH  (cytosol)
   MetaNetX MNXR55397

5. 3-oxoacyl-[acyl-carrier-protein] synthase (n-C14:0), EC 2.3.1.41
   Dodecanoyl-ACP (n-C12:0ACP) + H+ + Malonyl-[acyl-carrier protein] → 3-Oxotetradecanoyl-[acyl-carrier protein] + acyl carrier protein + CO2  (cytosol)
   Genes: ((ECEC4013_RS17055 or ECEC4013_RS17810) and ECEC4013_RS17075) or ECEC4013_RS09540
   MetaNetX MNXR81382

6. 3-oxoacyl-[acyl-carrier-protein] reductase (n-C14:0), EC 1.1.1.100
   3-Oxotetradecanoyl-[acyl-carrier protein] + H+ + NADPH ⇌ (R)-3-Hydroxytetradecanoyl-[acyl-carrier protein] + NADP+  (cytosol)
   Genes: ECEC4013_RS17830 or ECEC4013_RS17065
   MetaNetX MNXR68185

7. 3-hydroxyacyl-[acyl-carrier-protein] dehydratase (n-C14:0), EC 4.2.1.59
   (R)-3-Hydroxytetradecanoyl-[acyl-carrier protein] → H2O + trans-Tetradec-2-enoyl-[acyl-carrier protein]  (cytosol)
   MetaNetX MNXR68170

8. enoyl-[acyl-carrier-protein] reductase (NADH) (n-C14:0), EC 1.3.1.9
   H+ + NADH + trans-Tetradec-2-enoyl-[acyl-carrier protein] → Myristoyl-ACP (n-C14:0ACP) + NAD+  (cytosol)
   Genes: ECEC4013_RS15185
   MetaNetX MNXR68773

9. 3-oxoacyl-[acyl-carrier-protein] synthase (n-C16:0), EC 2.3.1.41
   H+ + Malonyl-[acyl-carrier protein] + Myristoyl-ACP (n-C14:0ACP) → 3-Oxohexadecanoyl-[acyl-carrier protein] + acyl carrier protein + CO2  (cytosol)
   Genes: (ECEC4013_RS17075 and (ECEC4013_RS17810 or ECEC4013_RS17055)) or ECEC4013_RS09540
   MetaNetX MNXR81383

10. 3-oxoacyl-[acyl-carrier-protein] reductase (n-C16:0), EC 1.1.1.100
   3-Oxohexadecanoyl-[acyl-carrier protein] + H+ + NADPH ⇌ R-3-hydroxypalmitoyl-[acyl-carrier protein] + NADP+  (cytosol)
   Genes: ECEC4013_RS17830 or ECEC4013_RS17065
   MetaNetX MNXR68186

11. 3-hydroxyacyl-[acyl-carrier-protein] dehydratase (n-C16:0), EC 4.2.1.59
   R-3-hydroxypalmitoyl-[acyl-carrier protein] → H2O + trans-Hexadec-2-enoyl-[acyl-carrier protein]  (cytosol)
   MetaNetX MNXR68172

12. enoyl-[acyl-carrier-protein] reductase (NADH) (n-C16:0), EC 1.3.1.9
   H+ + NADH + trans-Hexadec-2-enoyl-[acyl-carrier protein] → NAD+ + Palmitoyl-ACP (n-C16:0ACP)  (cytosol)
   Genes: ECEC4013_RS15185
   MetaNetX MNXR74372

13. 3-oxoacyl-[acyl-carrier-protein] synthase (n-C18:0), EC 2.3.1.41
   H+ + Malonyl-[acyl-carrier protein] + Palmitoyl-ACP (n-C16:0ACP) → 3-Oxooctadecanoyl-[acyl-carrier protein] + acyl carrier protein + CO2  (cytosol)
   Genes: (ECEC4013_RS17810 or ECEC4013_RS17055) and ECEC4013_RS17075
   MetaNetX MNXR79893

14. 3-oxoacyl-[acyl-carrier-protein] reductase (n-C18:0), EC 1.1.1.100
   3-Oxooctadecanoyl-[acyl-carrier protein] + H+ + NADPH ⇌ (R)-3-Hydroxyoctadecanoyl-[acyl-carrier protein] + NADP+  (cytosol)
   Genes: ECEC4013_RS17830 or ECEC4013_RS17065
   MetaNetX MNXR27735

15. 3-hydroxyacyl-[acyl-carrier-protein] dehydratase (n-C18:0), EC 4.2.1.59
   (R)-3-Hydroxyoctadecanoyl-[acyl-carrier protein] → H2O + trans-octadec-2-enoyl-[acyl-carrier protein]  (cytosol)
   MetaNetX MNXR27736

16. enoyl-[acyl-carrier-protein] reductase (NADH) (n-C18:0), EC 1.3.1.9
   H+ + NADH + trans-octadec-2-enoyl-[acyl-carrier protein] → NAD+ + Octadecanoyl-ACP (n-C18:0ACP)  (cytosol)
   Genes: ECEC4013_RS15185
   MetaNetX MNXR27738

17. 3-oxoacyl-[acyl-carrier-protein] synthase (n-C10:0), EC 2.3.1.41
   H+ + Malonyl-[acyl-carrier protein] + Octanoyl-ACP (n-C8:0ACP) → 3-Oxodecanoyl-[acyl-carrier protein] + acyl carrier protein + CO2  (cytosol)
   Genes: (ECEC4013_RS17075 and (ECEC4013_RS17810 or ECEC4013_RS17055)) or ECEC4013_RS09540
   MetaNetX MNXR81380

18. 3-oxoacyl-[acyl-carrier-protein] reductase (n-C10:0), EC 1.1.1.100
   3-Oxodecanoyl-[acyl-carrier protein] + H+ + NADPH ⇌ (R)-3-Hydroxydecanoyl-[acyl-carrier protein] + NADP+  (cytosol)
   Genes: ECEC4013_RS17830 or ECEC4013_RS17065
   MetaNetX MNXR68183

19. 3-hydroxyacyl-[acyl-carrier-protein] dehydratase (n-C10:0), EC 4.2.1.59
   (R)-3-Hydroxydecanoyl-[acyl-carrier protein] → H2O + trans-Dec-2-enoyl-[acyl-carrier protein]  (cytosol)
   MetaNetX MNXR68167

20. enoyl-[acyl-carrier-protein] reductase (NADH) (n-C10:0), EC 1.3.1.9
   H+ + NADH + trans-Dec-2-enoyl-[acyl-carrier protein] → Decanoyl-ACP (n-C10:0ACP) + NAD+  (cytosol)
   Genes: ECEC4013_RS15185
   MetaNetX MNXR68768

21. 3-oxoacyl-[acyl-carrier-protein] synthase (n-C12:0), EC 2.3.1.41
   Decanoyl-ACP (n-C10:0ACP) + H+ + Malonyl-[acyl-carrier protein] → 3-Oxododecanoyl-[acyl-carrier protein] + acyl carrier protein + CO2  (cytosol)
   Genes: (ECEC4013_RS17075 and (ECEC4013_RS17055 or ECEC4013_RS17810)) or ECEC4013_RS09540
   MetaNetX MNXR81381

22. 3-oxoacyl-[acyl-carrier-protein] reductase (n-C12:0), EC 1.1.1.100
   3-Oxododecanoyl-[acyl-carrier protein] + H+ + NADPH ⇌ (R)-3-Hydroxydodecanoyl-[acyl-carrier protein] + NADP+  (cytosol)
   Genes: ECEC4013_RS17065 or ECEC4013_RS17830
   MetaNetX MNXR68184

23. 3-hydroxyacyl-[acyl-carrier-protein] dehydratase (n-C12:0), EC 4.2.1.59
   (R)-3-Hydroxydodecanoyl-[acyl-carrier protein] → H2O + trans-Dodec-2-enoyl-[acyl-carrier protein]  (cytosol)
   MetaNetX MNXR68168

24. enoyl-[acyl-carrier-protein] reductase (NADH) (n-C12:0), EC 1.3.1.9
   H+ + NADH + trans-Dodec-2-enoyl-[acyl-carrier protein] → Dodecanoyl-ACP (n-C12:0ACP) + NAD+  (cytosol)
   Genes: ECEC4013_RS15185
   MetaNetX MNXR68770

25. 10-methyl-dodecanoyl-ACPmalonyl-[acyl-carrier-protein] C-acyltransferase (decarboxylating), EC 2.3.1.41
   10-methyl-dodecanoyl-ACP + H+ + Malonyl-[acyl-carrier protein] → 12-methyl-3-oxo-tetra-decanoyl-ACP + acyl carrier protein + CO2  (cytosol)
   Genes: ECEC4013_RS17075 and (ECEC4013_RS17055 or ECEC4013_RS17810)
   MetaNetX MNXR47558

26. 12-methyl-3-oxo-tetra-decanoyl-ACPNADP+ oxidoreductase, EC 1.1.1.100
   12-methyl-3-oxo-tetra-decanoyl-ACP + H+ + NADPH ⇌ 12-methyl-3-hydroxy-tetra-decanoyl-ACP + NADP+  (cytosol)
   Genes: ECEC4013_RS17830 or ECEC4013_RS17065
   MetaNetX MNXR27650

27. 12-methyl-3-hydroxy-tetra-decanoyl-ACP hydro-lyase, EC 4.2.1.59
   12-methyl-3-hydroxy-tetra-decanoyl-ACP → 12-methyl-trans-tetra-dec-2-enoyl-ACP + H2O  (cytosol)
   MetaNetX MNXR27651

28. 12-methyl-trans-tetra-dec-2-enoyl-ACPNAD+ oxidoreductase (A-specific), EC 1.3.1.9
   12-methyl-trans-tetra-dec-2-enoyl-ACP + H+ + NADH → 12-methyl-tetra-decanoyl-ACP + NAD+  (cytosol)
   Genes: ECEC4013_RS15185
   MetaNetX MNXR27711

29. 12-methyl-tetra-decanoyl-ACPmalonyl-[acyl-carrier-protein] C-acyltransferase (decarboxylating), EC 2.3.1.41
   12-methyl-tetra-decanoyl-ACP + H+ + Malonyl-[acyl-carrier protein] → 14-methyl-3-oxo-hexa-decanoyl-ACP + acyl carrier protein + CO2  (cytosol)
   Genes: (ECEC4013_RS17810 or ECEC4013_RS17055) and ECEC4013_RS17075
   MetaNetX MNXR47559

30. 14-methyl-3-oxo-hexa-decanoyl-ACPNADP+ oxidoreductase, EC 1.1.1.100
   14-methyl-3-oxo-hexa-decanoyl-ACP + H+ + NADPH ⇌ 14-methyl-3-hydroxy-hexa-decanoyl-ACP + NADP+  (cytosol)
   Genes: ECEC4013_RS17065 or ECEC4013_RS17830
   MetaNetX MNXR27654

31. 14-methyl-3-hydroxy-hexa-decanoyl-ACP hydro-lyase, EC 4.2.1.59
   14-methyl-3-hydroxy-hexa-decanoyl-ACP → 14-methyl-trans-hexa-dec-2-enoyl-ACP + H2O  (cytosol)
   MetaNetX MNXR27655

32. 14-methyl-trans-hexa-dec-2-enoyl-ACPNAD+ oxidoreductase (A-specific), EC 1.3.1.9
   14-methyl-trans-hexa-dec-2-enoyl-ACP + H+ + NADH → 14-methyl-hexa-decanoyl-ACP + NAD+  (cytosol)
   Genes: ECEC4013_RS15185
   MetaNetX MNXR27712

33. 11-methyl-dodecanoyl-ACPmalonyl-[acyl-carrier-protein] C-acyltransferase (decarboxylating), EC 2.3.1.41
   11-methyl-dodecanoyl-ACP + H+ + Malonyl-[acyl-carrier protein] → 13-methyl-3-oxo-tetra-decanoyl-ACP + acyl carrier protein + CO2  (cytosol)
   Genes: ECEC4013_RS17075 and (ECEC4013_RS17055 or ECEC4013_RS17810)
   MetaNetX MNXR47565

34. 13-methyl-3-oxo-tetra-decanoyl-ACPNADP+ oxidoreductase, EC 1.1.1.100
   13-methyl-3-oxo-tetra-decanoyl-ACP + H+ + NADPH ⇌ 13-methyl-3-hydroxy-tetra-decanoyl-ACP + NADP+  (cytosol)
   Genes: ECEC4013_RS17065 or ECEC4013_RS17830
   MetaNetX MNXR27675

35. 13-methyl-3-hydroxy-tetra-decanoyl-ACP hydro-lyase, EC 4.2.1.59
   13-methyl-3-hydroxy-tetra-decanoyl-ACP → 13-methyl-trans-tetra-dec-2-enoyl-ACP + H2O  (cytosol)
   MetaNetX MNXR27676

36. 13-methyl-trans-tetra-dec-2-enoyl-ACPNAD+ oxidoreductase (A-specific), EC 1.3.1.9
   13-methyl-trans-tetra-dec-2-enoyl-ACP + H+ + NADH → 13-methyl-tetra-decanoyl-ACP + NAD+  (cytosol)
   Genes: ECEC4013_RS15185
   MetaNetX MNXR27717

37. 13-methyl-tetra-decanoyl-ACPmalonyl-[acyl-carrier-protein] C-acyltransferase (decarboxylating), EC 2.3.1.41
   13-methyl-tetra-decanoyl-ACP + H+ + Malonyl-[acyl-carrier protein] → 15-methyl-3-oxo-hexa-decanoyl-ACP + acyl carrier protein + CO2  (cytosol)
   Genes: ECEC4013_RS17075 and (ECEC4013_RS17055 or ECEC4013_RS17810)
   MetaNetX MNXR47566

38. 15-methyl-3-oxo-hexa-decanoyl-ACPNADP+ oxidoreductase, EC 1.1.1.100
   15-methyl-3-oxo-hexa-decanoyl-ACP + H+ + NADPH ⇌ 15-methyl-3-hydroxy-hexa-decanoyl-ACP + NADP+  (cytosol)
   Genes: ECEC4013_RS17830 or ECEC4013_RS17065
   MetaNetX MNXR27679

39. 15-methyl-3-hydroxy-hexa-decanoyl-ACP hydro-lyase, EC 4.2.1.59
   15-methyl-3-hydroxy-hexa-decanoyl-ACP → 15-methyl-trans-hexa-dec-2-enoyl-ACP + H2O  (cytosol)
   MetaNetX MNXR27680

40. 15-methyl-trans-hexa-dec-2-enoyl-ACPNAD+ oxidoreductase (A-specific), EC 1.3.1.9
   15-methyl-trans-hexa-dec-2-enoyl-ACP + H+ + NADH → 15-methyl-hexa-decanoyl-ACP + NAD+  (cytosol)
   Genes: ECEC4013_RS15185
   MetaNetX MNXR27718

41. 12-methyl-tridecanoyl-ACPmalonyl-[acyl-carrier-protein] C-acyltransferase (decarboxylating), EC 2.3.1.41
   12-methyl-tridecanoyl-ACP + H+ + Malonyl-[acyl-carrier protein] → 14-methyl-3-oxo-pentadecanoyl-ACP + acyl carrier protein + CO2  (cytosol)
   Genes: (ECEC4013_RS17810 or ECEC4013_RS17055) and ECEC4013_RS17075
   MetaNetX MNXR47573

42. 14-methyl-3-oxo-pentadecanoyl-ACPNADP+ oxidoreductase, EC 1.1.1.100
   14-methyl-3-oxo-pentadecanoyl-ACP + H+ + NADPH ⇌ 14-methyl-3-hydroxy-pentadecanoyl-ACP + NADP+  (cytosol)
   Genes: ECEC4013_RS17065 or ECEC4013_RS17830
   MetaNetX MNXR27704

43. 2-methylpropionyl-ACPmalonyl-[acyl-carrier-protein] C-acyltransferase (decarboxylating), EC 2.3.1.41
   2-methylpropionyl-ACP,isobutyryl-ACP + H+ + Malonyl-[acyl-carrier protein] → 4-methyl-3-oxo-pentanoyl-ACP + acyl carrier protein + CO2  (cytosol)
   Genes: (ECEC4013_RS17810 or ECEC4013_RS17055) and ECEC4013_RS17075
   MetaNetX MNXR47568

44. 4-methyl-3-oxo-pentanoyl-ACPNADP+ oxidoreductase, EC 1.1.1.100
   4-methyl-3-oxo-pentanoyl-ACP + H+ + NADPH ⇌ 4-methyl-3-hydroxy-pentanoyl-ACP + NADP+  (cytosol)
   Genes: ECEC4013_RS17065 or ECEC4013_RS17830
   MetaNetX MNXR27684

45. 3-methylbutanoyl-ACPmalonyl-[acyl-carrier-protein] C-acyltransferase (decarboxylating), EC 2.3.1.41
   3-methylbutanoyl-ACP,isovaleryl-ACP + H+ + Malonyl-[acyl-carrier protein] → 5-methyl-3-oxo-hexanoyl-ACP + acyl carrier protein + CO2  (cytosol)
   Genes: ECEC4013_RS17075 and (ECEC4013_RS17810 or ECEC4013_RS17055)
   MetaNetX MNXR47561

46. 5-methyl-3-oxo-hexanoyl-ACPNADP+ oxidoreductase, EC 1.1.1.100
   5-methyl-3-oxo-hexanoyl-ACP + H+ + NADPH ⇌ 5-methyl-3-hydroxy-hexanoyl-ACP + NADP+  (cytosol)
   Genes: ECEC4013_RS17830 or ECEC4013_RS17065
   MetaNetX MNXR27659

47. 5-methyl-3-hydroxy-hexanoyl-ACP hydro-lyase, EC 4.2.1.59
   5-methyl-3-hydroxy-hexanoyl-ACP → 5-methyl-trans-hex-2-enoyl-ACP + H2O  (cytosol)
   MetaNetX MNXR27660

48. 5-methyl-trans-hex-2-enoyl-ACPNAD+ oxidoreductase (A-specific), EC 1.3.1.9
   5-methyl-trans-hex-2-enoyl-ACP + H+ + NADH → 5-methyl-hexanoyl-ACP + NAD+  (cytosol)
   Genes: ECEC4013_RS15185
   MetaNetX MNXR27713

49. 5-methyl-hexanoyl-ACPmalonyl-[acyl-carrier-protein] C-acyltransferase (decarboxylating), EC 2.3.1.41
   5-methyl-hexanoyl-ACP + H+ + Malonyl-[acyl-carrier protein] → 7-methyl-3-oxo-octanoyl-ACP + acyl carrier protein + CO2  (cytosol)
   Genes: (ECEC4013_RS17055 or ECEC4013_RS17810) and ECEC4013_RS17075
   MetaNetX MNXR47562

50. 7-methyl-3-oxo-octanoyl-ACPNADP+ oxidoreductase, EC 1.1.1.100
   7-methyl-3-oxo-octanoyl-ACP + H+ + NADPH ⇌ 7-methyl-3-hydroxy-octanoyl-ACP + NADP+  (cytosol)
   Genes: ECEC4013_RS17830 or ECEC4013_RS17065
   MetaNetX MNXR27663

51. 7-methyl-3-hydroxy-octanoyl-ACP hydro-lyase, EC 4.2.1.59
   7-methyl-3-hydroxy-octanoyl-ACP → 7-methyl-trans-oct-2-enoyl-ACP + H2O  (cytosol)
   MetaNetX MNXR27664

52. 7-methyl-trans-oct-2-enoyl-ACPNAD+ oxidoreductase (A-specific), EC 1.3.1.9
   7-methyl-trans-oct-2-enoyl-ACP + H+ + NADH → 7-methyl-octanoyl-ACP + NAD+  (cytosol)
   Genes: ECEC4013_RS15185
   MetaNetX MNXR27714

53. 7-methyl-octanoyl-ACPmalonyl-[acyl-carrier-protein] C-acyltransferase (decarboxylating), EC 2.3.1.41
   7-methyl-octanoyl-ACP + H+ + Malonyl-[acyl-carrier protein] → 9-methyl-3-oxo-decanoyl-ACP + acyl carrier protein + CO2  (cytosol)
   Genes: ECEC4013_RS17075 and (ECEC4013_RS17810 or ECEC4013_RS17055)
   MetaNetX MNXR47563

54. 9-methyl-3-oxo-decanoyl-ACPNADP+ oxidoreductase, EC 1.1.1.100
   9-methyl-3-oxo-decanoyl-ACP + H+ + NADPH ⇌ 9-methyl-3-hydroxy-decanoyl-ACP + NADP+  (cytosol)
   Genes: ECEC4013_RS17065 or ECEC4013_RS17830
   MetaNetX MNXR27667

55. 9-methyl-3-hydroxy-decanoyl-ACP hydro-lyase, EC 4.2.1.59
   9-methyl-3-hydroxy-decanoyl-ACP → 9-methyl-trans-dec-2-enoyl-ACP + H2O  (cytosol)
   MetaNetX MNXR27668

56. 9-methyl-trans-dec-2-enoyl-ACPNAD+ oxidoreductase (A-specific), EC 1.3.1.9
   9-methyl-trans-dec-2-enoyl-ACP + H+ + NADH → 9-methyl-decanoyl-ACP + NAD+  (cytosol)
   Genes: ECEC4013_RS15185
   MetaNetX MNXR27715

57. 9-methyl-decanoyl-ACPmalonyl-[acyl-carrier-protein] C-acyltransferase (decarboxylating), EC 2.3.1.41
   9-methyl-decanoyl-ACP + H+ + Malonyl-[acyl-carrier protein] → 11-methyl-3-oxo-dodecanoyl-ACP + acyl carrier protein + CO2  (cytosol)
   Genes: ECEC4013_RS17075 and (ECEC4013_RS17810 or ECEC4013_RS17055)
   MetaNetX MNXR47564

58. 11-methyl-3-oxo-dodecanoyl-ACPNADP+ oxidoreductase, EC 1.1.1.100
   11-methyl-3-oxo-dodecanoyl-ACP + H+ + NADPH ⇌ 11-methyl-3-hydroxy-dodecanoyl-ACP + NADP+  (cytosol)
   Genes: ECEC4013_RS17065 or ECEC4013_RS17830
   MetaNetX MNXR27671

59. 11-methyl-3-hydroxy-dodecanoyl-ACP hydro-lyase, EC 4.2.1.59
   11-methyl-3-hydroxy-dodecanoyl-ACP → 11-methyl-trans-dodec-2-enoyl-ACP + H2O  (cytosol)
   MetaNetX MNXR27672

60. 11-methyl-trans-dodec-2-enoyl-ACPNAD+ oxidoreductase (A-specific), EC 1.3.1.9
   11-methyl-trans-dodec-2-enoyl-ACP + H+ + NADH → 11-methyl-dodecanoyl-ACP + NAD+  (cytosol)
   Genes: ECEC4013_RS15185
   MetaNetX MNXR27716

61. 4-methyl-3-oxo-hexanoyl-ACPmalonyl-[acyl-carrier-protein] C-acyltransferase (decarboxylating), EC 2.3.1.41
   2-methylbutanoyl-ACP,2-methylbutyryl-ACP + H+ + Malonyl-[acyl-carrier protein] → 4-methyl-3-oxo-hexanoyl-ACP + acyl carrier protein + CO2  (cytosol)
   Genes: ECEC4013_RS17075 and (ECEC4013_RS17810 or ECEC4013_RS17055)
   MetaNetX MNXR47554

62. 4-methyl-3-oxo-hexanoyl-ACPNADP+ oxidoreductase, EC 1.1.1.100
   4-methyl-3-oxo-hexanoyl-ACP + H+ + NADPH ⇌ 4-methyl-3-hydroxy-hexanoyl-ACP + NADP+  (cytosol)
   Genes: ECEC4013_RS17065 or ECEC4013_RS17830
   MetaNetX MNXR27634

63. 4-methyl-3-hydroxy-hexanoyl-ACP hydro-lyase, EC 4.2.1.59
   4-methyl-3-hydroxy-hexanoyl-ACP → 4-methyl-trans-hex-2-enoyl-ACP + H2O  (cytosol)
   MetaNetX MNXR27635

64. 4-methyl-trans-hex-2-enoyl-ACPNAD+ oxidoreductase (A-specific), EC 1.3.1.9
   4-methyl-trans-hex-2-enoyl-ACP + H+ + NADH → 4-methyl-hexanoyl-ACP + NAD+  (cytosol)
   Genes: ECEC4013_RS15185
   MetaNetX MNXR27707

65. 4-methyl-hexanoyl-ACPmalonyl-[acyl-carrier-protein] C-acyltransferase (decarboxylating), EC 2.3.1.41
   4-methyl-hexanoyl-ACP + H+ + Malonyl-[acyl-carrier protein] → 6-methyl-3-oxo-octanoyl-ACP + acyl carrier protein + CO2  (cytosol)
   Genes: (ECEC4013_RS17055 or ECEC4013_RS17810) and ECEC4013_RS17075
   MetaNetX MNXR47555

66. 6-methyl-3-oxo-octanoyl-ACPNADP+ oxidoreductase, EC 1.1.1.100
   6-methyl-3-oxo-octanoyl-ACP + H+ + NADPH ⇌ 6-methyl-3-hydroxy-octanoyl-ACP + NADP+  (cytosol)
   Genes: ECEC4013_RS17065 or ECEC4013_RS17830
   MetaNetX MNXR27638

67. 6-methyl-3-hydroxy-octanoyl-ACP hydro-lyase, EC 4.2.1.59
   6-methyl-3-hydroxy-octanoyl-ACP → 6-methyl-trans-oct-2-enoyl-ACP + H2O  (cytosol)
   MetaNetX MNXR27639

68. 6-methyl-trans-oct-2-enoyl-ACPNAD+ oxidoreductase (A-specific), EC 1.3.1.9
   6-methyl-trans-oct-2-enoyl-ACP + H+ + NADH → 6-methyl-octanoyl-ACP + NAD+  (cytosol)
   Genes: ECEC4013_RS15185
   MetaNetX MNXR27708

69. 6-methyl-octanoyl-ACPmalonyl-[acyl-carrier-protein] C-acyltransferase (decarboxylating), EC 2.3.1.41
   6-methyl-octanoyl-ACP + H+ + Malonyl-[acyl-carrier protein] → 8-methyl-3-oxo-decanoyl-ACP + acyl carrier protein + CO2  (cytosol)
   Genes: (ECEC4013_RS17055 or ECEC4013_RS17810) and ECEC4013_RS17075
   MetaNetX MNXR47556

70. 8-methyl-3-oxo-decanoyl-ACPNADP+ oxidoreductase, EC 1.1.1.100
   8-methyl-3-oxo-decanoyl-ACP + H+ + NADPH ⇌ 8-methyl-3-hydroxy-decanoyl-ACP + NADP+  (cytosol)
   Genes: ECEC4013_RS17065 or ECEC4013_RS17830
   MetaNetX MNXR27642

71. 8-methyl-3-hydroxy-decanoyl-ACP hydro-lyase, EC 4.2.1.59
   8-methyl-3-hydroxy-decanoyl-ACP → 8-methyl-trans-dec-2-enoyl-ACP + H2O  (cytosol)
   MetaNetX MNXR27643

72. 8-methyl-trans-dec-2-enoyl-ACPNAD+ oxidoreductase (A-specific), EC 1.3.1.9
   8-methyl-trans-dec-2-enoyl-ACP + H+ + NADH → 8-methyl-decanoyl-ACP + NAD+  (cytosol)
   Genes: ECEC4013_RS15185
   MetaNetX MNXR27709

73. 8-methyl-decanoyl-ACPmalonyl-[acyl-carrier-protein] C-acyltransferase (decarboxylating), EC 2.3.1.41
   8-methyl-decanoyl-ACP + H+ + Malonyl-[acyl-carrier protein] → 10-methyl-3-oxo-dodecanoyl-ACP + acyl carrier protein + CO2  (cytosol)
   Genes: ECEC4013_RS17075 and (ECEC4013_RS17055 or ECEC4013_RS17810)
   MetaNetX MNXR47557

74. 10-methyl-3-oxo-dodecanoyl-ACPNADP+ oxidoreductase, EC 1.1.1.100
   10-methyl-3-oxo-dodecanoyl-ACP + H+ + NADPH ⇌ 10-methyl-3-hydroxy-dodecanoyl-ACP + NADP+  (cytosol)
   Genes: ECEC4013_RS17065 or ECEC4013_RS17830
   MetaNetX MNXR27646

75. 10-methyl-3-hydroxy-dodecanoyl-ACP hydro-lyase, EC 4.2.1.59
   10-methyl-3-hydroxy-dodecanoyl-ACP → 10-methyl-trans-dodec-2-enoyl-ACP + H2O  (cytosol)
   MetaNetX MNXR27647

76. 10-methyl-trans-dodec-2-enoyl-ACPNAD+ oxidoreductase (A-specific), EC 1.3.1.9
   10-methyl-trans-dodec-2-enoyl-ACP + H+ + NADH → 10-methyl-dodecanoyl-ACP + NAD+  (cytosol)
   Genes: ECEC4013_RS15185
   MetaNetX MNXR27710

77. 4-methyl-pentanoyl-ACPmalonyl-[acyl-carrier-protein] C-acyltransferase (decarboxylating), EC 2.3.1.41
   4-methyl-pentanoyl-ACP + H+ + Malonyl-[acyl-carrier protein] → 6-methyl-3-oxo-heptanoyl-ACP + acyl carrier protein + CO2  (cytosol)
   Genes: (ECEC4013_RS17055 or ECEC4013_RS17810) and ECEC4013_RS17075
   MetaNetX MNXR47569

78. 6-methyl-3-oxo-heptanoyl-ACPNADP+ oxidoreductase, EC 1.1.1.100
   6-methyl-3-oxo-heptanoyl-ACP + H+ + NADPH ⇌ 6-methyl-3-hydroxy-heptanoyl-ACP + NADP+  (cytosol)
   Genes: ECEC4013_RS17065 or ECEC4013_RS17830
   MetaNetX MNXR27688

79. 3-oxoacyl-[acyl-carrier-protein] synthase (n-C6:0), EC 2.3.1.41
   Butyryl-ACP (n-C4:0ACP) + H+ + Malonyl-[acyl-carrier protein] → 3-Oxohexanoyl-[acyl-carrier protein] + acyl carrier protein + CO2  (cytosol)
   Genes: ((ECEC4013_RS17055 or ECEC4013_RS17810) and ECEC4013_RS17075) or ECEC4013_RS09540
   MetaNetX MNXR81385

80. 3-oxoacyl-[acyl-carrier-protein] reductase (n-C6:0), EC 1.1.1.100
   3-Oxohexanoyl-[acyl-carrier protein] + H+ + NADPH ⇌ (R)-3-Hydroxyhexanoyl-[acyl-carrier protein] + NADP+  (cytosol)
   Genes: ECEC4013_RS17065 or ECEC4013_RS17830
   MetaNetX MNXR68190

81. 3-hydroxyacyl-[acyl-carrier-protein] dehydratase (n-C6:0), EC 4.2.1.59
   (R)-3-Hydroxyhexanoyl-[acyl-carrier protein] → H2O + trans-Hex-2-enoyl-[acyl-carrier protein]  (cytosol)
   MetaNetX MNXR68177

82. enoyl-[acyl-carrier-protein] reductase (NADH) (n-C6:0), EC 1.3.1.9
   H+ + NADH + trans-Hex-2-enoyl-[acyl-carrier protein] → Hexanoyl-ACP (n-C6:0ACP) + NAD+  (cytosol)
   Genes: ECEC4013_RS15185
   MetaNetX MNXR68780

83. 3-oxoacyl-[acyl-carrier-protein] synthase (n-C8:0), EC 2.3.1.41
   H+ + Hexanoyl-ACP (n-C6:0ACP) + Malonyl-[acyl-carrier protein] → 3-Oxooctanoyl-[acyl-carrier protein] + acyl carrier protein + CO2  (cytosol)
   Genes: ((ECEC4013_RS17055 or ECEC4013_RS17810) and ECEC4013_RS17075) or ECEC4013_RS09540
   MetaNetX MNXR81386

84. 3-oxoacyl-[acyl-carrier-protein] reductase (n-C8:0), EC 1.1.1.100
   3-Oxooctanoyl-[acyl-carrier protein] + H+ + NADPH ⇌ (R)-3-Hydroxyoctanoyl-[acyl-carrier protein] + NADP+  (cytosol)
   Genes: ECEC4013_RS17830 or ECEC4013_RS17065
   MetaNetX MNXR68191

85. 3-hydroxyacyl-[acyl-carrier-protein] dehydratase (n-C8:0), EC 4.2.1.59
   (R)-3-Hydroxyoctanoyl-[acyl-carrier protein] → H2O + trans-Oct-2-enoyl-[acyl-carrier protein]  (cytosol)
   MetaNetX MNXR68178

86. enoyl-[acyl-carrier-protein] reductase (NADH) (n-C8:0), EC 1.3.1.9
   H+ + NADH + trans-Oct-2-enoyl-[acyl-carrier protein] → NAD+ + Octanoyl-ACP (n-C8:0ACP)  (cytosol)
   Genes: ECEC4013_RS15185
   MetaNetX MNXR68782

87. 6-methyl-heptanoyl-ACPmalonyl-[acyl-carrier-protein] C-acyltransferase (decarboxylating), EC 2.3.1.41
   6-methyl-heptanoyl-ACP + H+ + Malonyl-[acyl-carrier protein] → 8-methyl-3-oxo-nonanoyl-ACP + acyl carrier protein + CO2  (cytosol)
   Genes: (ECEC4013_RS17055 or ECEC4013_RS17810) and ECEC4013_RS17075
   MetaNetX MNXR47570

88. 8-methyl-3-oxo-nonanoyl-ACPNADP+ oxidoreductase, EC 1.1.1.100
   8-methyl-3-oxo-nonanoyl-ACP + H+ + NADPH ⇌ 8-methyl-3-hydroxy-nonanoyl-ACP + NADP+  (cytosol)
   Genes: ECEC4013_RS17830 or ECEC4013_RS17065
   MetaNetX MNXR27692

89. 8-methyl-nonanoyl-ACPmalonyl-[acyl-carrier-protein] C-acyltransferase (decarboxylating), EC 2.3.1.41
   8-methyl-nonanoyl-ACP + H+ + Malonyl-[acyl-carrier protein] → 10-methyl-3-oxo-undecanoyl-ACP + acyl carrier protein + CO2  (cytosol)
   Genes: ECEC4013_RS17075 and (ECEC4013_RS17810 or ECEC4013_RS17055)
   MetaNetX MNXR47571

90. 10-methyl-3-oxo-undecanoyl-ACPNADP+ oxidoreductase, EC 1.1.1.100
   10-methyl-3-oxo-undecanoyl-ACP + H+ + NADPH ⇌ 10-methyl-3-hydroxy-undecanoyl-ACP + NADP+  (cytosol)
   Genes: ECEC4013_RS17830 or ECEC4013_RS17065
   MetaNetX MNXR27696

91. beta-ketoacyl-ACP synthase, EC 2.3.1.41
   Acetyl-ACP + H+ + Malonyl-[acyl-carrier protein] → acyl carrier protein + Acetoacetyl-ACP + CO2  (cytosol)
   Genes: (ECEC4013_RS17075 and (ECEC4013_RS17810 or ECEC4013_RS17055)) or ECEC4013_RS09540
   MetaNetX MNXR83172

92. 3-oxoacyl-[acyl-carrier-protein] reductase (n-C4:0), EC 1.1.1.100
   Acetoacetyl-ACP + H+ + NADPH ⇌ (3R)-3-Hydroxyacyl-[acyl-carrier protein] + NADP+  (cytosol)
   Genes: ECEC4013_RS17830 or ECEC4013_RS17065
   MetaNetX MNXR74285

93. 3-hydroxyacyl-[acyl-carrier-protein] dehydratase (n-C4:0), EC 4.2.1.59
   (3R)-3-Hydroxyacyl-[acyl-carrier protein] → But-2-enoyl-[acyl-carrier protein] + H2O  (cytosol)
   MetaNetX MNXR71008

94. enoyl-[acyl-carrier-protein] reductase (NADH) (n-C4:0), EC 1.3.1.9
   But-2-enoyl-[acyl-carrier protein] + H+ + NADH → Butyryl-ACP (n-C4:0ACP) + NAD+  (cytosol)
   Genes: ECEC4013_RS15185

95. 12-methyl-trans-tridec-2-enoyl-ACPNAD+ oxidoreductase (A-specific), EC 1.3.1.9
   12-methyl-trans-tridec-2-enoyl-ACP + H+ + NADH → 12-methyl-tridecanoyl-ACP + NAD+  (cytosol)
   Genes: ECEC4013_RS15185
   MetaNetX MNXR27723

96. 14-methyl-trans-pentadec-2-enoyl-ACPNAD+ oxidoreductase (A-specific), EC 1.3.1.9
   14-methyl-trans-pentadec-2-enoyl-ACP + H+ + NADH → 14-methyl-pentadecanoyl-ACP + NAD+  (cytosol)
   Genes: ECEC4013_RS15185
   MetaNetX MNXR27724

97. 4-methyl-trans-pent-2-enoyl-ACPNAD+ oxidoreductase (A-specific), EC 1.3.1.9
   4-methyl-trans-pent-2-enoyl-ACP + H+ + NADH → 4-methyl-pentanoyl-ACP + NAD+  (cytosol)
   Genes: ECEC4013_RS15185
   MetaNetX MNXR27719

98. 6-methyl-trans-hept-2-enoyl-ACPNAD+ oxidoreductase (A-specific), EC 1.3.1.9
   6-methyl-trans-hept-2-enoyl-ACP + H+ + NADH → 6-methyl-heptanoyl-ACP + NAD+  (cytosol)
   Genes: ECEC4013_RS15185
   MetaNetX MNXR27720

99. 8-methyl-trans-non-2-enoyl-ACPNAD+ oxidoreductase (A-specific), EC 1.3.1.9
   8-methyl-trans-non-2-enoyl-ACP + H+ + NADH → 8-methyl-nonanoyl-ACP + NAD+  (cytosol)
   Genes: ECEC4013_RS15185
   MetaNetX MNXR27721

100. 3-hydroxyacyl-CoA dehydratase (3-hydroxyisobutyryl-CoA), EC 4.2.1.17
   2-Methylprop-2-enoyl-CoA + H2O → (S)-3-Hydroxyisobutyryl-CoA  (cytosol)
   Genes: ECEC4013_RS01880 or ECEC4013_RS09460
   MetaNetX MNXR32870

101. 2-Methylprop-2-enoyl-CoA (2-Methylbut-2-enoyl-CoA), EC 4.2.1.17
   2-methylcrotonoyl-CoA(4-) + H2O ⇌ (2S,3S)-3-hydroxy-2-methylbutanoyl-CoA(4-)  (cytosol)
   Genes: ECEC4013_RS09460 or ECEC4013_RS01880
   MetaNetX MNXR1873

102. 3-hydroxyacyl-CoA dehydrogenase (2-Methylacetoacetyl-CoA), EC 1.1.1.35
   (2S,3S)-3-hydroxy-2-methylbutanoyl-CoA(4-) + NAD+ ⇌ 2-methylacetoacetyl-CoA(4-) + H+ + NADH  (cytosol)
   Genes: ((ECEC4013_RS09460 or ECEC4013_RS01880) and unknown gene) or (ECEC4013_RS09460 or ECEC4013_RS01880)
   MetaNetX MNXR2909

103. Fatty-Acid- Coenzyme A Ligase (Tetradecanoate), EC 6.2.1.3
   ATP + CoA + tetradecanoate (n-C14:0) → AMP + Diphosphate + Tetradecanoyl-CoA (n-C14:0CoA)  (cytosol)
   Genes: ECEC4013_RS12710 or WP_000954308.1

104. C160 Fatty Acid Activation, EC 6.2.1.3
   ATP + CoA + Hexadecanoate (n-C16:0) → AMP + Palmitoyl-CoA (n-C16:0CoA) + Diphosphate  (cytosol)
   Genes: ECEC4013_RS12710 or WP_000954308.1

105. Fatty-Acid- Coenzyme A Ligase (Hexadecenoate)
   ATP + CoA + Hexadecenoate (n-C16:1) ⇌ AMP + Hexadecenoyl-CoA (n-C16:1CoA) + Diphosphate  (cytosol)
   Genes: ECEC4013_RS12710 or WP_000954308.1
   MetaNetX MNXR99156

106. C180 Fatty Acid Activation, EC 6.2.1.3
   ATP + CoA + octadecanoate (n-C18:0) → AMP + Diphosphate + Stearoyl-CoA (n-C18:0CoA)  (cytosol)
   Genes: WP_000954308.1 or ECEC4013_RS12710

107. C181 Fatty Acid Activation, EC 6.2.1.3
   ATP + CoA + octadecenoate (n-C18:1) → AMP + Octadecenoyl-CoA (n-C18:1CoA) + Diphosphate  (cytosol)
   Genes: WP_000954308.1 or ECEC4013_RS12710

108. fatty-acid--CoA ligase (ANTEISO15), EC 6.2.1.3
   ATP + CoA + Fatty acid (Anteiso-C15:0) ⇌ fa4coa,Anteiso-C15:0 CoA Anteisopentadecanoyl-CoA + AMP + Diphosphate  (cytosol)
   Genes: ECEC4013_RS12710 or WP_000954308.1
   MetaNetX MNXR27602

109. fatty-acid--CoA ligase (ANTEISO17), EC 6.2.1.3
   ATP + CoA + Fatty acid (Anteiso-C17:0) ⇌ fa12coa,Anteiso-C17:0 CoA Anteisoheptadecanoyl-CoA + AMP + Diphosphate  (cytosol)
   Genes: WP_000954308.1 or ECEC4013_RS12710
   MetaNetX MNXR27605

110. fatty-acid--CoA ligase (ISO14), EC 6.2.1.3
   ATP + CoA + Fatty acid (Iso-C14:0) ⇌ AMP + fa1coa,Iso-C14:0 CoA Isotetradecanoyl-CoA + Diphosphate  (cytosol)
   Genes: ECEC4013_RS12710 or WP_000954308.1
   MetaNetX MNXR27601

111. fatty-acid--CoA ligase (ISO15), EC 6.2.1.3
   ATP + CoA + Fatty acid (Iso-C15:0) ⇌ AMP + fa3coa,Iso-C15:0 CoA Isopentadecanoyl-CoA + Diphosphate  (cytosol)
   Genes: WP_000954308.1 or ECEC4013_RS12710
   MetaNetX MNXR27603

112. fatty-acid--CoA ligase (ISO16), EC 6.2.1.3
   ATP + CoA + Fatty acid (iso-C16:0) ⇌ AMP + fa6coa,Iso-C16:0 CoA Isohexadecanoyl-CoA + Diphosphate  (cytosol)
   Genes: WP_000954308.1 or ECEC4013_RS12710
   MetaNetX MNXR27604

113. fatty-acid--CoA ligase (ISO17), EC 6.2.1.3
   ATP + CoA + Fatty acid (Iso-C17:0) ⇌ AMP + fa11coa, Iso-C17:0 CoA Isoheptadecanoyl-CoA + Diphosphate  (cytosol)
   Genes: WP_000954308.1 or ECEC4013_RS12710
   MetaNetX MNXR27606

114. 3-hydroxyacyl-CoA dehydrogenase (acetoacetyl-CoA), EC 1.1.1.35
   Acetoacetyl-CoA + H+ + NADH ⇌ (S)-3-hydroxybutanoyl-CoA(4-) + NAD+  (cytosol)
   Genes: ((ECEC4013_RS09460 or ECEC4013_RS01880) and unknown gene) or (ECEC4013_RS09460 or ECEC4013_RS01880)
   MetaNetX MNXR2899

115. 3-hydroxyacyl-CoA dehydratase (3-hydroxybutanoyl-CoA), EC 4.2.1.17
   (S)-3-hydroxybutanoyl-CoA(4-) ⇌ crotonoyl-CoA(4-) + H2O  (cytosol)
   Genes: ECEC4013_RS09460 or ECEC4013_RS01880
   MetaNetX MNXR1863

116. 3-hydroxyacyl-CoA dehydrogenase (3-oxohexanoyl-CoA), EC 1.1.1.35
   3-Oxohexanoyl-CoA + H+ + NADH ⇌ (S)-3-Hydroxyhexanoyl-CoA + NAD+  (cytosol)
   Genes: ((ECEC4013_RS09460 or ECEC4013_RS01880) and unknown gene) or (ECEC4013_RS01880 or ECEC4013_RS09460)
   MetaNetX MNXR2901

117. 3-hydroxyacyl-CoA dehydrogenase (3-oxooctanoyl-CoA), EC 1.1.1.35
   3-Oxooctanoyl-CoA + H+ + NADH ⇌ (S)-3-Hydroxyoctanoyl-CoA + NAD+  (cytosol)
   Genes: (unknown gene and (ECEC4013_RS01880 or ECEC4013_RS09460)) or (ECEC4013_RS01880 or ECEC4013_RS09460)
   MetaNetX MNXR2902

118. 3-hydroxyacyl-CoA dehydratase (3-hydroxyoctanoyl-CoA), EC 4.2.1.17
   (S)-3-Hydroxyoctanoyl-CoA ⇌ H2O + trans-Oct-2-enoyl-CoA  (cytosol)
   Genes: ECEC4013_RS09460 or ECEC4013_RS01880
   MetaNetX MNXR1867

119. 3-hydroxyacyl-CoA dehydrogenase (3-oxodecanoyl-CoA), EC 1.1.1.35
   3-Oxodecanoyl-CoA + H+ + NADH ⇌ (S)-3-Hydroxydecanoyl-CoA + NAD+  (cytosol)
   Genes: (unknown gene and (ECEC4013_RS09460 or ECEC4013_RS01880)) or (ECEC4013_RS01880 or ECEC4013_RS09460)
   MetaNetX MNXR2903

120. 3-hydroxyacyl-CoA dehydratase (3-hydroxydecanoyl-CoA), EC 4.2.1.17
   (S)-3-Hydroxydecanoyl-CoA ⇌ trans-Dec-2-enoyl-CoA + H2O  (cytosol)
   Genes: ECEC4013_RS01880 or ECEC4013_RS09460
   MetaNetX MNXR1868

121. 3-hydroxyacyl-CoA dehydrogenase (3-oxododecanoyl-CoA), EC 1.1.1.35
   3-Oxododecanoyl-CoA + H+ + NADH ⇌ (S)-3-Hydroxydodecanoyl-CoA + NAD+  (cytosol)
   Genes: ((ECEC4013_RS01880 or ECEC4013_RS09460) and unknown gene) or (ECEC4013_RS09460 or ECEC4013_RS01880)
   MetaNetX MNXR2904

122. 3-hydroxyacyl-CoA dehydratase (3-hydroxydodecanoyl-CoA), EC 4.2.1.17
   (S)-3-Hydroxydodecanoyl-CoA ⇌ trans-Dodec-2-enoyl-CoA + H2O  (cytosol)
   Genes: ECEC4013_RS09460 or ECEC4013_RS01880
   MetaNetX MNXR1869

123. 3-hydroxyacyl-CoA dehydrogenase (3-oxotetradecanoyl-CoA), EC 1.1.1.35
   3-Oxotetradecanoyl-CoA + H+ + NADH ⇌ (S)-3-Hydroxytetradecanoyl-CoA + NAD+  (cytosol)
   Genes: ((ECEC4013_RS09460 or ECEC4013_RS01880) and unknown gene) or (ECEC4013_RS09460 or ECEC4013_RS01880)
   MetaNetX MNXR2905

124. 3-hydroxyacyl-CoA dehydratase (3-hydroxytetradecanoyl-CoA), EC 4.2.1.17
   (S)-3-Hydroxytetradecanoyl-CoA ⇌ H2O + trans-Tetradec-2-enoyl-CoA  (cytosol)
   Genes: ECEC4013_RS01880 or ECEC4013_RS09460
   MetaNetX MNXR1870

125. 3-hydroxyacyl-CoA dehydrogenase (3-oxohexadecanoyl-CoA), EC 1.1.1.35
   3-oxopalmitoyl-CoA(4-) + H+ + NADH ⇌ (S)-3-Hydroxyhexadecanoyl-CoA + NAD+  (cytosol)
   Genes: (unknown gene and (ECEC4013_RS09460 or ECEC4013_RS01880)) or (ECEC4013_RS09460 or ECEC4013_RS01880)
   MetaNetX MNXR2906

126. 3-hydroxyacyl-CoA dehydratase (3-hydroxyhexadecanoyl-CoA), EC 4.2.1.17
   (S)-3-Hydroxyhexadecanoyl-CoA ⇌ H2O + trans-Hexadec-2-enoyl-CoA  (cytosol)
   Genes: ECEC4013_RS01880 or ECEC4013_RS09460
   MetaNetX MNXR1871

127. 3-hydroxyadipyl-CoA dehydrogenase (NADH), EC 1.1.1.35
   (3S)-3-Hydroxyadipyl-CoA + NAD+ → H+ + NADH + 3-Oxoadipyl-CoA  (cytosol)
   Genes: (unknown gene and (ECEC4013_RS09460 or ECEC4013_RS01880)) or (ECEC4013_RS09460 or ECEC4013_RS01880)
   MetaNetX MNXR60328

128. Palmitoyl Coenzyme A Hydrolase
   docosanoylcoa + H2O ⇌ CoA + Behenic acid + H+  (cytosol)
   Genes: ECEC4013_RS10325 or ECEC4013_RS21640
   MetaNetX MNXR103463

129. Palmitoyl Coenzyme A Hydrolase, EC 3.1.2.2
   H2O + tetracosanoyl-CoA (n-C24:0CoA) ⇌ CoA + H+ + lignocerate  (cytosol)
   Genes: ECEC4013_RS21640 or ECEC4013_RS10325

130. RE3237
   H2O + nervonyl coenzyme A ⇌ CoA + H+ + nervonate  (cytosol)
   Genes: ECEC4013_RS21640 or ECEC4013_RS10325
   MetaNetX MNXR103843

131. RE3238
   11-cis-eicosenoyl-CoA + H2O ⇌ Eicosenoic acid + CoA + H+  (cytosol)
   Genes: ECEC4013_RS10325 or ECEC4013_RS21640
   MetaNetX MNXR103844

132. RE3239
   cis-13-docosenoyl-CoA + H2O ⇌ CoA + docosenoic acid (C22:1) + H+  (cytosol)
   Genes: ECEC4013_RS10325 or ECEC4013_RS21640
   MetaNetX MNXR103845

Genes: ECEC4013_RS17830, ECEC4013_RS17065, ECEC4013_RS17075, ECEC4013_RS17810, ECEC4013_RS17055, ECEC4013_RS09540, ECEC4013_RS15185, ECEC4013_RS09460, ECEC4013_RS01880, ECEC4013_RS12710, WP_000954308.1, ECEC4013_RS10325, ECEC4013_RS21640

Subsystem: Fatty acid synthesis